Pathway: Metabolic pathways - Sphingopyxis sp. PAMC25046 (part 4 of 8)
KEGG pathway sphx01100
Organism: Sphingopyxis sp. PAMC25046 (Prokaryotes > Bacteria > Alphaproteobacteria > Sphingopyxis)
The steps and any description are KEGG's general ones. This genome's genes are matched to them by orthology.
Only part of this genome's gene assignments is listed here.

[Glycolysis (Embden-Meyerhof pathway), glucose => pyruvate (module M00001, partly present)]
Step 6: D-Glyceraldehyde 3-phosphate <=> 3-Phospho-D-glyceroyl phosphate. Reaction R01061 (gap), as in step 5 of module M00003.
Step 7: 3-Phospho-D-glyceroyl phosphate <=> 3-Phospho-D-glycerate. Reaction R01512 (E5675_12040), as in step 4 of module M00003.
Step 8: 3-Phospho-D-glycerate <=> 2-Phospho-D-glycerate. Reaction R01518 (gpmA), as in step 3 of module M00003.
Step 9: 2-Phospho-D-glycerate <=> Phosphoenolpyruvate. Reaction R00658 (E5675_12890, E5675_13375), as in step 2 of module M00003.
Step 10: Phosphoenolpyruvate <=> Pyruvate. ATP + Pyruvate <=> ADP + Phosphoenolpyruvate (R00200, EC 2.7.1.40). Catalysed by pyruvate kinase: pyk (E5675_14820).

[Methionine biosynthesis, aspartate => homoserine => methionine (module M00017, partly present)]
Step 1: L-Aspartate <=> 4-Phospho-L-aspartate. Reaction R00480 (E5675_00340, E5675_05295), as in step 1 of module M00016.
Step 2: 4-Phospho-L-aspartate <=> L-Aspartate 4-semialdehyde. Reaction R02291 (E5675_02805), as in step 2 of module M00016.
Step 3: L-Aspartate 4-semialdehyde <=> L-Homoserine. Reaction R01773 (E5675_19655), as in step 3 of module M00018. Alternatively: Reaction R01775 (E5675_19655), as in step 3 of module M00018.
Step 4: L-Homoserine <=> O-Succinyl-L-homoserine. Succinyl-CoA + L-Homoserine <=> CoA + O-Succinyl-L-homoserine (R01777, EC 2.3.1.46). Catalysed by homoserine O-acetyltransferase/O-succinyltransferase: E5675_12515, E5675_21205.
Step 5: O-Succinyl-L-homoserine <=> L-Cystathionine. Reaction R03260.
Step 6: From the product of step 3: L-Homoserine <=> O-Phospho-L-homoserine. Reaction R01771 (thrB), as in step 4 of module M00018.
Step 7: O-Phospho-L-homoserine <=> L-Cystathionine. Reaction R13363.
Step 8: L-Cystathionine <=> L-Homocysteine. L-Cystathionine + H2O <=> L-Homocysteine + Ammonia + Pyruvate (R01286, EC 4.4.1.13). Catalysed by cysteine-S-conjugate beta-lyase: metC (E5675_01665), metC (E5675_18870).
Step 9: L-Homocysteine <=> L-Methionine. 5-Methyltetrahydrofolate + L-Homocysteine <=> Tetrahydrofolate + L-Methionine (R00946, EC 2.1.1.13). Catalysed by 5-methyltetrahydrofolate--homocysteine methyltransferase: metH (E5675_16875), E5675_16880. Alternatively: 5-Methyltetrahydropteroyltri-L-glutamate + L-Homocysteine <=> Tetrahydropteroyltri-L-glutamate + L-Methionine (R04405, EC 2.1.1.14). Catalysed by 5-methyltetrahydropteroyltriglutamate--homocysteine methyltransferase: E5675_13360.

[Riboflavin biosynthesis, plants and bacteria, GTP => riboflavin/FMN/FAD (module M00125, partly present)]
Step 1: GTP <=> 2,5-Diamino-6-(5-phospho-D-ribosylamino)pyrimidin-4(3H)-one. GTP + 4 H2O <=> Formate + 2,5-Diamino-6-(5-phospho-D-ribosylamino)pyrimidin-4(3H)-one + 2 Orthophosphate (R00425, EC 3.5.4.25). Catalysed by GTP cyclohydrolase II: ribA (E5675_01340); 3,4-dihydroxy 2-butanone 4-phosphate synthase / GTP cyclohydrolase II: ribB (E5675_20525).
Step 2: 2,5-Diamino-6-(5-phospho-D-ribosylamino)pyrimidin-4(3H)-one <=> 5-Amino-6-(5'-phosphoribosylamino)uracil. 2,5-Diamino-6-(5-phospho-D-ribosylamino)pyrimidin-4(3H)-one + H2O <=> 5-Amino-6-(5'-phosphoribosylamino)uracil + Ammonia (R03459, EC 3.5.4.26). Catalysed by diaminohydroxyphosphoribosylaminopyrimidine deaminase / 5-amino-6-(5-phosphoribosylamino)uracil reductase: ribD (E5675_20470).
Step 3: 5-Amino-6-(5'-phosphoribosylamino)uracil <=> 5-Amino-6-(5'-phospho-D-ribitylamino)uracil. 5-Amino-6-(5'-phospho-D-ribitylamino)uracil + NADP+ <=> 5-Amino-6-(5'-phosphoribosylamino)uracil + NADPH + H+ (R03458, EC 1.1.1.193). Catalysed by diaminohydroxyphosphoribosylaminopyrimidine deaminase / 5-amino-6-(5-phosphoribosylamino)uracil reductase: ribD.
Step 4: 5-Amino-6-(5'-phospho-D-ribitylamino)uracil <=> 5-Amino-6-(1-D-ribitylamino)uracil. Reaction R07280.
Step 5: New starting compound: D-Ribulose 5-phosphate <=> L-3,4-Dihydroxybutan-2-one 4-phosphate. D-Ribulose 5-phosphate <=> L-3,4-Dihydroxybutan-2-one 4-phosphate + Formate (R07281, EC 4.1.99.12). Catalysed by 3,4-dihydroxy 2-butanone 4-phosphate synthase / GTP cyclohydrolase II: ribB.
Step 6: 5-Amino-6-(1-D-ribitylamino)uracil + L-3,4-Dihydroxybutan-2-one 4-phosphate <=> 6,7-Dimethyl-8-(D-ribityl)lumazine. 5-Amino-6-(1-D-ribitylamino)uracil + L-3,4-Dihydroxybutan-2-one 4-phosphate <=> 6,7-Dimethyl-8-(D-ribityl)lumazine + 2 H2O + Orthophosphate (R04457, EC 2.5.1.78). Catalysed by 6,7-dimethyl-8-ribityllumazine synthase: E5675_20520.
Step 7: 6,7-Dimethyl-8-(D-ribityl)lumazine <=> Riboflavin. 2 6,7-Dimethyl-8-(D-ribityl)lumazine <=> Riboflavin + 5-Amino-6-(1-D-ribitylamino)uracil (R00066, EC 2.5.1.9). Catalysed by riboflavin synthase: E5675_20475.
Step 8: Riboflavin <=> FMN. ATP + Riboflavin <=> ADP + FMN (R00549, EC 2.7.1.26). Catalysed by riboflavin kinase / FMN adenylyltransferase: E5675_19585.
Step 9: FMN <=> FAD. ATP + FMN <=> Diphosphate + FAD (R00161, EC 2.7.7.2). Catalysed by riboflavin kinase / FMN adenylyltransferase: E5675_19585.

[Leucine degradation, leucine => acetoacetate + acetyl-CoA (module M00036, partly present)]
Step 1: L-Leucine <=> 4-Methyl-2-oxopentanoate. L-Leucine + 2-Oxoglutarate <=> 4-Methyl-2-oxopentanoate + L-Glutamate (R01090, EC 2.6.1.42). Catalysed by branched-chain amino acid aminotransferase: E5675_16825.
Step 2: 4-Methyl-2-oxopentanoate + Enzyme N6-(lipoyl)lysine => [Dihydrolipoyllysine-residue (2-methylpropanoyl)transferase] S-(3-methylbutanoyl)dihydrolipoyllysine. 4-Methyl-2-oxopentanoate + Thiamin diphosphate <=> 3-Methyl-1-hydroxybutyl-ThPP + CO2 (R07601, EC 1.2.4.4). Catalysed by 2-oxoisovalerate dehydrogenase E1 component subunit alpha: E5675_12115; 2-oxoisovalerate dehydrogenase E1 component subunit beta: E5675_12110; 2-oxoisovalerate dehydrogenase E1 component: E5675_20310. Then: 3-Methyl-1-hydroxybutyl-ThPP + Enzyme N6-(lipoyl)lysine <=> [Dihydrolipoyllysine-residue (2-methylpropanoyl)transferase] S-(3-methylbutanoyl)dihydrolipoyllysine + Thiamin diphosphate (R07602, EC 1.2.4.4). Catalysed by 2-oxoisovalerate dehydrogenase E1 component subunit alpha: E5675_12115; 2-oxoisovalerate dehydrogenase E1 component subunit beta: E5675_12110; 2-oxoisovalerate dehydrogenase E1 component: E5675_20310.
Step 3: [Dihydrolipoyllysine-residue (2-methylpropanoyl)transferase] S-(3-methylbutanoyl)dihydrolipoyllysine <=> 3-Methylbutanoyl-CoA + Enzyme N6-(dihydrolipoyl)lysine. 3-Methylbutanoyl-CoA + Enzyme N6-(dihydrolipoyl)lysine <=> CoA + [Dihydrolipoyllysine-residue (2-methylpropanoyl)transferase] S-(3-methylbutanoyl)dihydrolipoyllysine (R04097, EC 2.3.1.168). Catalysed by 2-oxoisovalerate dehydrogenase E2 component (dihydrolipoyl transacylase): E5675_12105.
Step 4: Enzyme N6-(dihydrolipoyl)lysine <=> Enzyme N6-(lipoyl)lysine. Reaction R07618 (lpdA), as in step 6 of module M00009.
Step 5: From the product of step 3: 3-Methylbutanoyl-CoA <=> 3-Methylcrotonyl-CoA. 3-Methylbutanoyl-CoA + FAD <=> 3-Methylcrotonyl-CoA + FADH2 (R04095, EC 1.3.8.4, 1.3.8.7). Catalysed by acyl-CoA dehydrogenase: E5675_00830, E5675_04470, E5675_08455, E5675_10835, E5675_10865, E5675_13420, E5675_19920; isovaleryl-CoA dehydrogenase: E5675_10355.
Step 6: 3-Methylcrotonyl-CoA <=> 3-Methylglutaconyl-CoA. ATP + 3-Methylcrotonyl-CoA + HCO3- <=> ADP + Orthophosphate + 3-Methylglutaconyl-CoA (R04138, EC 6.4.1.4). Catalysed by 3-methylcrotonyl-CoA carboxylase alpha subunit: E5675_10325; 3-methylcrotonyl-CoA carboxylase beta subunit: E5675_10330.
Step 7: 3-Methylglutaconyl-CoA <=> (S)-3-Hydroxy-3-methylglutaryl-CoA. Reaction R02085.
Step 8: (S)-3-Hydroxy-3-methylglutaryl-CoA <=> Acetoacetate. (S)-3-Hydroxy-3-methylglutaryl-CoA <=> Acetyl-CoA + Acetoacetate (R01360, EC 4.1.3.4). Catalysed by hydroxymethylglutaryl-CoA lyase: E5675_07495.

[Ethylmalonyl pathway (module M00373, partly present)]
Step 1: Acetyl-CoA <=> Acetoacetyl-CoA. Reaction R00238 (E5675_00375, E5675_04310, E5675_06855, E5675_06860, E5675_09265, E5675_10855, E5675_17555, E5675_18655), as in step 28 of module M00087.
Step 2: Acetoacetyl-CoA <=> (R)-3-Hydroxybutanoyl-CoA. (R)-3-Hydroxybutanoyl-CoA + NADP+ <=> Acetoacetyl-CoA + NADPH + H+ (R01977, EC 1.1.1.36). Catalysed by acetoacetyl-CoA reductase: phbB (E5675_02685).
Step 3: (R)-3-Hydroxybutanoyl-CoA <=> Crotonoyl-CoA. Reaction R03027.
Step 4: Crotonoyl-CoA <=> (2S)-Ethylmalonyl-CoA. Reaction R09291.
Step 5: (2S)-Ethylmalonyl-CoA <=> (2R)-Ethylmalonyl-CoA (R09979, EC 5.1.99.1). Catalysed by methylmalonyl-CoA/ethylmalonyl-CoA epimerase: mce (E5675_11000).
Step 6: (2R)-Ethylmalonyl-CoA <=> (2S)-Methylsuccinyl-CoA. Reaction R09292.
Step 7: (2S)-Methylsuccinyl-CoA <=> 2-Methylfumaryl-CoA. (2S)-Methylsuccinyl-CoA + Electron-transferring flavoprotein <=> 2-Methylfumaryl-CoA + Reduced electron-transferring flavoprotein (R09293, EC 1.3.8.12). Catalysed by (2S)-methylsuccinyl-CoA dehydrogenase: E5675_00380.
Step 8: 2-Methylfumaryl-CoA <=> L-erythro-3-Methylmalyl-CoA. Reaction R05076.
Step 9: L-erythro-3-Methylmalyl-CoA <=> Propanoyl-CoA + Glyoxylate. Reaction R00934.
Step 10: Glyoxylate <=> L-Malyl-CoA. Reaction R00473.
Step 11: L-Malyl-CoA <=> (S)-Malate. Reaction R10612 (E5675_17240), as in step 5 of module M00012.
Step 12: From the product of step 9: Propanoyl-CoA <=> (S)-Methylmalonyl-CoA. ATP + Propanoyl-CoA + HCO3- <=> ADP + Orthophosphate + (S)-Methylmalonyl-CoA (R01859, EC 6.4.1.3). Catalysed by propionyl-CoA carboxylase beta subunit: E5675_11010.
Step 13: (S)-Methylmalonyl-CoA <=> (R)-Methylmalonyl-CoA. (R)-Methylmalonyl-CoA <=> (S)-Methylmalonyl-CoA (R02765, EC 5.1.99.1). Catalysed by methylmalonyl-CoA/ethylmalonyl-CoA epimerase: mce.
Step 14: (R)-Methylmalonyl-CoA <=> Succinyl-CoA (R00833, EC 5.4.99.2). Catalysed by methylmalonyl-CoA mutase: scpA (E5675_10995).

[Heme biosynthesis, plants and bacteria, glutamate => heme (module M00121, partly present)]
Step 1: L-Glutamate <=> L-Glutamyl-tRNA(Glu). tRNA(Glu) + L-Glutamate + ATP <=> L-Glutamyl-tRNA(Glu) + Diphosphate + AMP (R05578, EC 6.1.1.17). Catalysed by glutamyl-tRNA synthetase: E5675_12555, E5675_19680.
Step 2: L-Glutamyl-tRNA(Glu) <=> (S)-4-Amino-5-oxopentanoate. Reaction R04109.
Step 3: (S)-4-Amino-5-oxopentanoate <=> 5-Aminolevulinate. Reaction R02272.
Step 4: 5-Aminolevulinate <=> Porphobilinogen. 2 5-Aminolevulinate <=> Porphobilinogen + 2 H2O (R00036, EC 4.2.1.24). Catalysed by porphobilinogen synthase: hemB (E5675_19320).
Step 5: Porphobilinogen <=> Hydroxymethylbilane. 4 Porphobilinogen + H2O <=> Hydroxymethylbilane + 4 Ammonia (R00084, EC 2.5.1.61). Catalysed by hydroxymethylbilane synthase: hemC (E5675_21105).
Step 6: Hydroxymethylbilane <=> Uroporphyrinogen III. Hydroxymethylbilane <=> Uroporphyrinogen III + H2O (R03165, EC 4.2.1.75). Catalysed by uroporphyrinogen-III synthase: E5675_21110.
Step 7: Uroporphyrinogen III <=> Coproporphyrinogen III. Uroporphyrinogen III <=> Coproporphyrinogen III + 4 CO2 (R03197, EC 4.1.1.37). Catalysed by uroporphyrinogen decarboxylase: E5675_20915.
Step 8: Coproporphyrinogen III <=> Protoporphyrinogen IX. Coproporphyrinogen III + Oxygen <=> Protoporphyrinogen IX + 2 CO2 + 2 H2O (R03220, EC 1.3.3.3). Catalysed by coproporphyrinogen III oxidase: hemF (E5675_12205). Alternatively: Coproporphyrinogen III + 2 S-Adenosyl-L-methionine <=> Protoporphyrinogen IX + 2 CO2 + 2 L-Methionine + 2 5'-Deoxyadenosine (R06895, EC 1.3.98.3). Catalysed by oxygen-independent coproporphyrinogen III oxidase: hemN (E5675_15205).
Step 9: Protoporphyrinogen IX <=> Protoporphyrin. Reaction R03222 or R09489 or R12605.
Step 10: Protoporphyrin <=> Heme. Protoporphyrin + Fe2+ <=> Heme + 2 H+ (R00310, EC 4.98.1.1). Catalysed by protoporphyrin/coproporphyrin ferrochelatase: E5675_00125, E5675_02695.

[C5 isoprenoid biosynthesis, non-mevalonate pathway (module M00096, partly present)]
Step 1: D-Glyceraldehyde 3-phosphate + Pyruvate <=> 1-Deoxy-D-xylulose 5-phosphate. Pyruvate + D-Glyceraldehyde 3-phosphate <=> 1-Deoxy-D-xylulose 5-phosphate + CO2 (R05636, EC 2.2.1.7). Catalysed by 1-deoxy-D-xylulose-5-phosphate synthase: E5675_19555.
Step 2: 1-Deoxy-D-xylulose 5-phosphate <=> 2-C-Methyl-D-erythritol 4-phosphate. 2-C-Methyl-D-erythritol 4-phosphate + NADP+ <=> 1-Deoxy-D-xylulose 5-phosphate + NADPH + H+ (R05688, EC 1.1.1.267). Catalysed by 1-deoxy-D-xylulose-5-phosphate reductoisomerase: E5675_06240.
Step 3: 2-C-Methyl-D-erythritol 4-phosphate <=> 4-(Cytidine 5'-diphospho)-2-C-methyl-D-erythritol. 2-C-Methyl-D-erythritol 4-phosphate + CTP <=> 4-(Cytidine 5'-diphospho)-2-C-methyl-D-erythritol + Diphosphate (R05633, EC 2.7.7.60). Catalysed by 2-C-methyl-D-erythritol 4-phosphate cytidylyltransferase / 2-C-methyl-D-erythritol 2,4-cyclodiphosphate synthase: E5675_10610.
Step 4: 4-(Cytidine 5'-diphospho)-2-C-methyl-D-erythritol <=> 2-Phospho-4-(cytidine 5'-diphospho)-2-C-methyl-D-erythritol. 4-(Cytidine 5'-diphospho)-2-C-methyl-D-erythritol + ATP <=> 2-Phospho-4-(cytidine 5'-diphospho)-2-C-methyl-D-erythritol + ADP (R05634, EC 2.7.1.148). Catalysed by 4-diphosphocytidyl-2-C-methyl-D-erythritol kinase: E5675_11200.
Step 5: 2-Phospho-4-(cytidine 5'-diphospho)-2-C-methyl-D-erythritol <=> 2-C-Methyl-D-erythritol 2,4-cyclodiphosphate. 2-Phospho-4-(cytidine 5'-diphospho)-2-C-methyl-D-erythritol <=> 2-C-Methyl-D-erythritol 2,4-cyclodiphosphate + CMP (R05637, EC 4.6.1.12). Catalysed by 2-C-methyl-D-erythritol 4-phosphate cytidylyltransferase / 2-C-methyl-D-erythritol 2,4-cyclodiphosphate synthase: E5675_10610.
Step 6: 2-C-Methyl-D-erythritol 2,4-cyclodiphosphate <=> 1-Hydroxy-2-methyl-2-butenyl 4-diphosphate. 2-C-Methyl-D-erythritol 2,4-cyclodiphosphate + 2 Reduced ferredoxin <=> 1-Hydroxy-2-methyl-2-butenyl 4-diphosphate + H2O + 2 Oxidized ferredoxin (R08689, EC 1.17.7.1). Catalysed by (E)-4-hydroxy-3-methylbut-2-enyl-diphosphate synthase: ispG (E5675_04025). Alternatively: 1-Hydroxy-2-methyl-2-butenyl 4-diphosphate + H2O + Oxidized flavodoxin <=> 2-C-Methyl-D-erythritol 2,4-cyclodiphosphate + Reduced flavodoxin (R10859, EC 1.17.7.3). Catalysed by (E)-4-hydroxy-3-methylbut-2-enyl-diphosphate synthase: ispG.
Step 7: 1-Hydroxy-2-methyl-2-butenyl 4-diphosphate <=> Isopentenyl diphosphate. 1-Hydroxy-2-methyl-2-butenyl 4-diphosphate + 2 Reduced ferredoxin + 2 H+ <=> Isopentenyl diphosphate + 2 Oxidized ferredoxin + H2O (R05884, EC 1.17.7.4). Catalysed by 4-hydroxy-3-methylbut-2-en-1-yl diphosphate reductase: ispH (E5675_11475).
Step 8: Isopentenyl diphosphate <=> Dimethylallyl diphosphate. Reaction R01123.

[Pimeloyl-ACP biosynthesis, BioC-BioH pathway, malonyl-ACP => pimeloyl-ACP (module M00572, partly present)]
Step 1: Malonyl-[acyl-carrier protein] <=> Malonyl-[acp] methyl ester. Reaction R09543.
Step 2: Malonyl-[acp] methyl ester <=> 3-Ketoglutaryl-[acp] methyl ester. Malonyl-[acp] methyl ester + Malonyl-[acyl-carrier protein] <=> 3-Ketoglutaryl-[acp] methyl ester + CO2 + Acyl-carrier protein (R10115, EC 2.3.1.179). Catalysed by 3-oxoacyl-[acyl-carrier-protein] synthase II: fabF.
Step 3: 3-Ketoglutaryl-[acp] methyl ester <=> 3-Hydroxyglutaryl-[acp] methyl ester. 3-Ketoglutaryl-[acp] methyl ester + NADPH + H+ <=> 3-Hydroxyglutaryl-[acp] methyl ester + NADP+ (R10116, EC 1.1.1.100). Catalysed by 3-oxoacyl-[acyl-carrier protein] reductase: E5675_02825, E5675_03985, fabG, E5675_06725, E5675_15750, E5675_18475.
Step 4: 3-Hydroxyglutaryl-[acp] methyl ester <=> Enoylglutaryl-[acp] methyl ester. 3-Hydroxyglutaryl-[acp] methyl ester <=> Enoylglutaryl-[acp] methyl ester + H2O (R10117, EC 4.2.1.59). Catalysed by 3-hydroxyacyl-[acyl-carrier-protein] dehydratase: fabZ.
Step 5: Enoylglutaryl-[acp] methyl ester <=> Glutaryl-[acp] methyl ester. Enoylglutaryl-[acp] methyl ester + NADPH + H+ <=> Glutaryl-[acp] methyl ester + NADP+ (R10118, EC 1.3.1.10). Catalysed by enoyl-[acyl-carrier protein] reductase I: E5675_14010.
Step 6: Glutaryl-[acp] methyl ester <=> 3-Ketopimeloyl-[acp] methyl ester. Glutaryl-[acp] methyl ester + Malonyl-[acyl-carrier protein] <=> 3-Ketopimeloyl-[acp] methyl ester + CO2 + Acyl-carrier protein (R10119, EC 2.3.1.179). Catalysed by 3-oxoacyl-[acyl-carrier-protein] synthase II: fabF.
Step 7: 3-Ketopimeloyl-[acp] methyl ester <=> 3-Hydroxypimeloyl-[acp] methyl ester. 3-Ketopimeloyl-[acp] methyl ester + NADPH + H+ <=> 3-Hydroxypimeloyl-[acp] methyl ester + NADP+ (R10120, EC 1.1.1.100). Catalysed by 3-oxoacyl-[acyl-carrier protein] reductase: E5675_02825, E5675_03985, fabG, E5675_06725, E5675_15750, E5675_18475.
Step 8: 3-Hydroxypimeloyl-[acp] methyl ester <=> Enoylpimeloyl-[acp] methyl ester. 3-Hydroxypimeloyl-[acp] methyl ester <=> Enoylpimeloyl-[acp] methyl ester + H2O (R10121, EC 4.2.1.59). Catalysed by 3-hydroxyacyl-[acyl-carrier-protein] dehydratase: fabZ.
Step 9: Enoylpimeloyl-[acp] methyl ester <=> Pimeloyl-[acyl-carrier protein] methyl ester. Enoylpimeloyl-[acp] methyl ester + NADPH + H+ <=> Pimeloyl-[acyl-carrier protein] methyl ester + NADP+ (R10122, EC 1.3.1.10). Catalysed by enoyl-[acyl-carrier protein] reductase I: E5675_14010.
Step 10: Pimeloyl-[acyl-carrier protein] methyl ester <=> Pimeloyl-[acyl-carrier protein]. Reaction R09725.

[PreQ1 biosynthesis, GTP => 7-Aminomethyl-7-deazaguanine (module M00988, partly present)]
Step 1: GTP <=> Formamidopyrimidine nucleoside triphosphate. Reaction R00428 (folE), as in step 1 of module M00126.
Step 2: Formamidopyrimidine nucleoside triphosphate <=> 2,5-Diaminopyrimidine nucleoside triphosphate. Reaction R05046 (folE), as in step 2 of module M00126.
Step 3: 2,5-Diaminopyrimidine nucleoside triphosphate <=> 2,5-Diamino-6-(5'-triphosphoryl-3',4'-trihydroxy-2'-oxopentyl)-amino-4-oxopyrimidine. Reaction R05048 (folE), as in step 3 of module M00126.
Step 4: 2,5-Diamino-6-(5'-triphosphoryl-3',4'-trihydroxy-2'-oxopentyl)-amino-4-oxopyrimidine <=> 7,8-Dihydroneopterin 3'-triphosphate. Reaction R04639 (folE), as in step 4 of module M00126.
Step 5: 7,8-Dihydroneopterin 3'-triphosphate <=> 6-Carboxy-5,6,7,8-tetrahydropterin. Reaction R09959.
Step 6: 6-Carboxy-5,6,7,8-tetrahydropterin <=> 7-Carboxy-7-carbaguanine. 6-Carboxy-5,6,7,8-tetrahydropterin <=> 7-Carboxy-7-carbaguanine + Ammonia (R10002, EC 4.3.99.3). Catalysed by 7-carboxy-7-deazaguanine synthase: queE (E5675_12230).
Step 7: 7-Carboxy-7-carbaguanine <=> 7-Cyano-7-carbaguanine. 2 ATP + Ammonia + 7-Carboxy-7-carbaguanine <=> 2 AMP + 2 Diphosphate + 7-Cyano-7-carbaguanine (R09978, EC 6.3.4.20). Catalysed by 7-cyano-7-deazaguanine synthase: queC (E5675_12235).
Step 8: 7-Cyano-7-carbaguanine <=> 7-Aminomethyl-7-carbaguanine. 7-Aminomethyl-7-carbaguanine + 2 NADP+ <=> 7-Cyano-7-carbaguanine + 2 NADPH + 2 H+ (R07605, EC 1.7.1.13). Catalysed by 7-cyano-7-deazaguanine reductase: queF (E5675_18885).

[De novo pyrimidine biosynthesis, glutamine (+ PRPP) => UMP (module M00051, partly present)]
Step 1: L-Glutamine <=> Carbamoyl phosphate. 2 ATP + L-Glutamine + HCO3- + H2O <=> 2 ADP + Orthophosphate + L-Glutamate + Carbamoyl phosphate (R00575, EC 6.3.5.5). Catalysed by carbamoyl-phosphate synthase large subunit: carB (E5675_04900); carbamoyl-phosphate synthase small subunit: carA (E5675_04890).
Step 2: Carbamoyl phosphate <=> N-Carbamoyl-L-aspartate. Carbamoyl phosphate + L-Aspartate <=> Orthophosphate + N-Carbamoyl-L-aspartate (R01397, EC 2.1.3.2). Catalysed by aspartate carbamoyltransferase catalytic subunit: E5675_08190.
Step 3: N-Carbamoyl-L-aspartate <=> (S)-Dihydroorotate. (S)-Dihydroorotate + H2O <=> N-Carbamoyl-L-aspartate (R01993, EC 3.5.2.3). Catalysed by dihydroorotase: pyrC (E5675_07715), E5675_08185.
Step 4: (S)-Dihydroorotate <=> Orotate. (S)-Dihydroorotate + Quinone <=> Orotate + Hydroquinone (R01868, EC 1.3.5.2). Catalysed by dihydroorotate dehydrogenase: E5675_13905.
Step 5: Orotate + 5-Phospho-alpha-D-ribose 1-diphosphate <=> Orotidine 5'-phosphate. Orotidine 5'-phosphate + Diphosphate <=> Orotate + 5-Phospho-alpha-D-ribose 1-diphosphate (R01870, EC 2.4.2.10). Catalysed by orotate phosphoribosyltransferase: E5675_08025.
Step 6: Orotidine 5'-phosphate <=> UMP. Orotidine 5'-phosphate <=> UMP + CO2 (R00965, EC 4.1.1.23). Catalysed by orotidine-5'-phosphate decarboxylase: pyrF (E5675_11675).

[Siroheme biosynthesis, glutamyl-tRNA => siroheme (module M00846, partly present)]
Step 1: L-Glutamyl-tRNA(Glu) <=> (S)-4-Amino-5-oxopentanoate. Reaction R04109.
Step 2: (S)-4-Amino-5-oxopentanoate <=> 5-Aminolevulinate. Reaction R02272.
Step 3: 5-Aminolevulinate <=> Porphobilinogen. Reaction R00036 (hemB), as in step 4 of module M00121.
Step 4: Porphobilinogen <=> Hydroxymethylbilane. Reaction R00084 (hemC), as in step 5 of module M00121.
Step 5: Hydroxymethylbilane <=> Uroporphyrinogen III. Reaction R03165 (E5675_21110), as in step 6 of module M00121.
Step 6: Uroporphyrinogen III <=> Precorrin 2. 2 S-Adenosyl-L-methionine + Uroporphyrinogen III <=> 2 S-Adenosyl-L-homocysteine + Precorrin 2 (R03194, EC 2.1.1.107). Catalysed by uroporphyrin-III C-methyltransferase / precorrin-2 dehydrogenase / sirohydrochlorin ferrochelatase: E5675_03795; uroporphyrin-III C-methyltransferase: cobA (E5675_09220), E5675_13435, cobA (E5675_21340).
Step 7: Precorrin 2 <=> Sirohydrochlorin. Precorrin 2 + NAD+ <=> Sirohydrochlorin + NADH + H+ (R03947, EC 1.3.1.76). Catalysed by uroporphyrin-III C-methyltransferase / precorrin-2 dehydrogenase / sirohydrochlorin ferrochelatase: E5675_03795.
Step 8: Sirohydrochlorin <=> Siroheme. Siroheme + 2 H+ <=> Fe2+ + Sirohydrochlorin (R02864, EC 4.99.1.4). Catalysed by uroporphyrin-III C-methyltransferase / precorrin-2 dehydrogenase / sirohydrochlorin ferrochelatase: E5675_03795.

[NAD biosynthesis, tryptophan => quinolinate => NAD (module M00912, partly present)]
Step 1: L-Tryptophan <=> L-Formylkynurenine. L-Tryptophan + Oxygen <=> L-Formylkynurenine (R00678, EC 1.13.11.11). Catalysed by tryptophan 2,3-dioxygenase: E5675_13135.
Step 2: L-Formylkynurenine <=> L-Kynurenine. L-Formylkynurenine + H2O <=> Formate + L-Kynurenine (R01959, EC 3.5.1.9). Catalysed by arylformamidase: kynB (E5675_13130).
Step 3: L-Kynurenine <=> 3-Hydroxy-L-kynurenine. Reaction R01960.
Step 4: 3-Hydroxy-L-kynurenine <=> 3-Hydroxyanthranilate. 3-Hydroxy-L-kynurenine + H2O <=> 3-Hydroxyanthranilate + L-Alanine (R02668, EC 3.7.1.3). Catalysed by kynureninase: kynU (E5675_13125).
Step 5: 3-Hydroxyanthranilate <=> 2-Amino-3-carboxymuconate semialdehyde. Reaction R02665.
Step 6: 2-Amino-3-carboxymuconate semialdehyde <=> Quinolinate. Quinolinate + H2O <=> 2-Amino-3-carboxymuconate semialdehyde (R04293). Non-enzymatic.
Step 7: Quinolinate <=> Nicotinate D-ribonucleotide. Reaction R03348 (nadC), as in step 3 of module M00115.
Step 8: Nicotinate D-ribonucleotide <=> Deamino-NAD+. Reaction R03005 (E5675_03475), as in step 4 of module M00115.
Step 9: Deamino-NAD+ <=> NAD+. Reaction R00189 (E5675_19690), as in step 5 of module M00115.

[Thiamine biosynthesis, prokaryotes, AIR (+ DXP/tyrosine) => TMP/TPP (module M00127, partly present)]
Step 1: Sulfur-carrier protein <=> Adenylyl-[sulfur-carrier protein]. Reaction R07459.
Step 2: Adenylyl-[sulfur-carrier protein] <=> Thiocarboxy-[sulfur-carrier protein]. Reaction R07461.
Step 3: New starting compound: L-Tyrosine <=> Iminoglycine. Reaction R10246.
Step 4: 1-Deoxy-D-xylulose 5-phosphate + Iminoglycine + Thiocarboxy-[sulfur-carrier protein] <=> 2-[(2R,5Z)-2-Carboxy-4-methylthiazol-5(2H)-ylidene]ethyl phosphate. 1-Deoxy-D-xylulose 5-phosphate + Iminoglycine + Thiocarboxy-[sulfur-carrier protein] <=> 2-[(2R,5Z)-2-Carboxy-4-methylthiazol-5(2H)-ylidene]ethyl phosphate + Sulfur-carrier protein + 2 H2O (R10247, EC 2.8.1.10). Catalysed by thiazole synthase: E5675_19290.
Step 5: 2-[(2R,5Z)-2-Carboxy-4-methylthiazol-5(2H)-ylidene]ethyl phosphate <=> 2-(2-Carboxy-4-methylthiazol-5-yl)ethyl phosphate. Reaction R09977.
Step 6: New starting compound: Aminoimidazole ribotide <=> 4-Amino-2-methyl-5-(phosphooxymethyl)pyrimidine. Aminoimidazole ribotide + S-Adenosyl-L-methionine <=> 4-Amino-2-methyl-5-(phosphooxymethyl)pyrimidine + 5'-Deoxyadenosine + L-Methionine + Formate + CO (R03472, EC 4.1.99.17). Catalysed by phosphomethylpyrimidine synthase: thiC (E5675_19765).
Step 7: 4-Amino-2-methyl-5-(phosphooxymethyl)pyrimidine <=> 4-Amino-5-hydroxymethyl-2-methylpyrimidine diphosphate. ATP + 4-Amino-2-methyl-5-(phosphooxymethyl)pyrimidine <=> ADP + 4-Amino-5-hydroxymethyl-2-methylpyrimidine diphosphate (R04509, EC 2.7.4.7). Catalysed by hydroxymethylpyrimidine/phosphomethylpyrimidine kinase: thiD (E5675_12490).
Step 8: 4-Amino-5-hydroxymethyl-2-methylpyrimidine diphosphate + 2-(2-Carboxy-4-methylthiazol-5-yl)ethyl phosphate <=> Thiamin monophosphate. 4-Amino-5-hydroxymethyl-2-methylpyrimidine diphosphate + 2-(2-Carboxy-4-methylthiazol-5-yl)ethyl phosphate <=> Thiamin monophosphate + Diphosphate + CO2 (R10712, EC 2.5.1.3). Catalysed by thiamine-phosphate pyrophosphorylase: thiE (E5675_12020), E5675_20585.
Step 9: Thiamin monophosphate <=> Thiamin diphosphate. ATP + Thiamin monophosphate <=> ADP + Thiamin diphosphate (R00617, EC 2.7.4.16). Catalysed by thiamine-monophosphate kinase: thiL (E5675_13570).

[Ubiquinone biosynthesis, prokaryotes, chorismate (+ polyprenyl-PP) => ubiquinol (module M00117, partly present)]
Step 1: Chorismate <=> 4-Hydroxybenzoate. Reaction R01302.
Step 2: 4-Hydroxybenzoate + all-trans-Polyprenyl diphosphate <=> 4-Hydroxy-3-polyprenylbenzoate. all-trans-Polyprenyl diphosphate + 4-Hydroxybenzoate <=> 4-Hydroxy-3-polyprenylbenzoate + Diphosphate (R05000, EC 2.5.1.39). Catalysed by 4-hydroxybenzoate polyprenyltransferase: E5675_19190.
Step 3: 4-Hydroxy-3-polyprenylbenzoate <=> 2-Polyprenylphenol. Reaction R04985.
Step 4: 2-Polyprenylphenol <=> 2-Polyprenyl-6-hydroxyphenol. Reaction R08768.
Step 5: 2-Polyprenyl-6-hydroxyphenol <=> 2-Polyprenyl-6-methoxyphenol. 2-Polyprenyl-6-hydroxyphenol + S-Adenosyl-L-methionine <=> 2-Polyprenyl-6-methoxyphenol + S-Adenosyl-L-homocysteine (R08769, EC 2.1.1.222). Catalysed by 2-polyprenyl-6-hydroxyphenyl methylase / 3-demethylubiquinone-9 3-methyltransferase: E5675_05250, ubiG (E5675_05300).
Step 6: 2-Polyprenyl-6-methoxyphenol <=> 2-Methoxy-6-all-trans-polyprenyl-1,4-benzoquinol. Reaction R12658.
Step 7: 2-Methoxy-6-all-trans-polyprenyl-1,4-benzoquinol <=> 5-Methoxy-2-methyl-3-(all-trans-polyprenyl)benzene-1,4-diol. S-Adenosyl-L-methionine + 2-Methoxy-6-all-trans-polyprenyl-1,4-benzoquinol <=> S-Adenosyl-L-homocysteine + 5-Methoxy-2-methyl-3-(all-trans-polyprenyl)benzene-1,4-diol (R09737, EC 2.1.1.201). Catalysed by demethylmenaquinone methyltransferase / 2-methoxy-6-polyprenyl-1,4-benzoquinol methylase: E5675_02385.
Step 8: 5-Methoxy-2-methyl-3-(all-trans-polyprenyl)benzene-1,4-diol <=> 3-Demethylubiquinol. 5-Methoxy-2-methyl-3-(all-trans-polyprenyl)benzene-1,4-diol + Reduced acceptor + Oxygen <=> 3-Demethylubiquinol + Acceptor + H2O (R12067, EC 1.14.99.60). Catalysed by 3-demethoxyubiquinol 3-hydroxylase: E5675_03445.
Step 9: 3-Demethylubiquinol <=> Ubiquinol. S-Adenosyl-L-methionine + 3-Demethylubiquinol <=> S-Adenosyl-L-homocysteine + Ubiquinol (R12657, EC 2.1.1.64). Catalysed by 2-polyprenyl-6-hydroxyphenyl methylase / 3-demethylubiquinone-9 3-methyltransferase: E5675_05250, ubiG.

[Pyridoxal phosphate biosynthesis, erythrose-4P => pyridoxal-P (module M00124, partly present)]
Step 1: D-Erythrose 4-phosphate <=> 4-Phospho-D-erythronate. Reaction R01825.
Step 2: 4-Phospho-D-erythronate <=> 2-Oxo-3-hydroxy-4-phosphobutanoate. Reaction R04210.
Step 3: 2-Oxo-3-hydroxy-4-phosphobutanoate <=> O-Phospho-4-hydroxy-L-threonine. O-Phospho-4-hydroxy-L-threonine + 2-Oxoglutarate <=> 2-Oxo-3-hydroxy-4-phosphobutanoate + L-Glutamate (R05085, EC 2.6.1.52). Catalysed by phosphoserine aminotransferase: E5675_14460.
Step 4: O-Phospho-4-hydroxy-L-threonine <=> 2-Amino-3-oxo-4-phosphonooxybutyrate. O-Phospho-4-hydroxy-L-threonine + NAD+ <=> 2-Amino-3-oxo-4-phosphonooxybutyrate + NADH + H+ (R05681, EC 1.1.1.262). Catalysed by 4-hydroxythreonine-4-phosphate dehydrogenase: pdxA (E5675_06985).
Step 5: 2-Amino-3-oxo-4-phosphonooxybutyrate <=> 3-Amino-2-oxopropyl phosphate. 2-Amino-3-oxo-4-phosphonooxybutyrate <=> 3-Amino-2-oxopropyl phosphate + CO2 (R07406, EC 1.1.1.262). Catalysed by 4-hydroxythreonine-4-phosphate dehydrogenase: pdxA.
